Tyrosine metabolism - Burkholderia pseudomallei MSHR511
KEGG pathway bpsm00350
Organism: Burkholderia pseudomallei MSHR511 (Prokaryotes > Bacteria > Betaproteobacteria > Burkholderia)
Derived from the reference map by orthology, which does not show that the pathway is active here.
Class: Metabolism > Amino acid metabolism

## Tyrosine degradation, tyrosine => homogentisate (module M00044, complete in this genome)
1) L-Tyrosine <=> 3-(4-Hydroxyphenyl)pyruvate. L-Tyrosine + 2-Oxoglutarate <=> 3-(4-Hydroxyphenyl)pyruvate + L-Glutamate (R00734, EC 2.6.1.57, 2.6.1.9). Catalysed by histidinol-phosphate aminotransferase: hisC (BBQ_156), BBQ_5429, hisC (BBQ_2887); aromatic-amino-acid transaminase: BBQ_5837, tyrB (BBQ_3909), tyrB (BBQ_5332).
2) 3-(4-Hydroxyphenyl)pyruvate => Homogentisate. 3-(4-Hydroxyphenyl)pyruvate + Oxygen <=> Homogentisate + CO2 (R02521, EC 1.13.11.27). Catalysed by 4-hydroxyphenylpyruvate dioxygenase: hppD (BBQ_44).
3) Homogentisate => 4-Maleylacetoacetate. Homogentisate + Oxygen <=> 4-Maleylacetoacetate (R02519, EC 1.13.11.5). Catalysed by homogentisate 1,2-dioxygenase: hmgA (BBQ_572).
4) 4-Maleylacetoacetate <=> 4-Fumarylacetoacetate (R03181, EC 5.2.1.2). Catalysed by maleylacetoacetate isomerase: maiA (BBQ_2892).
5) 4-Fumarylacetoacetate => Acetoacetate + Fumarate. Acetoacetate + Fumarate <=> 4-Fumarylacetoacetate + H2O (R01364, EC 3.7.1.2). Catalysed by fumarylacetoacetase: fahA (BBQ_573); fumarylacetoacetate (FAA) hydrolase: BBQ_3019.

## Homoprotocatechuate degradation, homoprotocatechuate => 2-oxohept-3-enedioate (module M00533, partly present)
1) 3,4-Dihydroxyphenylacetate <=> 2-Hydroxy-5-carboxymethylmuconate semialdehyde. 3,4-Dihydroxyphenylacetate + Oxygen <=> 2-Hydroxy-5-carboxymethylmuconate semialdehyde (R03303, EC 1.13.11.15). Catalysed by 3,4-dihydroxyphenylacetate 2,3-dioxygenase: hpaD (BBQ_5498).
2) 2-Hydroxy-5-carboxymethylmuconate semialdehyde <=> 5-Carboxymethyl-2-hydroxymuconate. 2-Hydroxy-5-carboxymethylmuconate semialdehyde + NAD+ + H2O <=> 5-Carboxymethyl-2-hydroxymuconate + NADH + H+ (R04418, EC 1.2.1.60). Catalysed by 5-carboxymethyl-2-hydroxymuconic-semialdehyde dehydrogenase: hpaE (BBQ_5499).
3) 5-Carboxymethyl-2-hydroxymuconate <=> 5-Carboxy-2-oxohept-3-enedioate (R04379, EC 5.3.3.10). Catalysed by 5-carboxymethyl-2-hydroxymuconate isomerase: BBQ_5497.
4) 5-Carboxy-2-oxohept-3-enedioate => 2-Hydroxyhepta-2,4-dienedioate. Reaction R04380. No gene is listed for this step.
5) 2-Hydroxyhepta-2,4-dienedioate <=> 2-Oxohept-3-enedioate. Reaction R04134. No gene is listed for this step.

## Further reactions
* L-Tyrosine => 3,4-Dihydroxy-L-phenylalanine. L-Tyrosine + Oxygen <=> 3,4-Dihydroxy-L-phenylalanine + H2O (R00731, EC 1.14.18.1). Catalysed by tyrosinase: melO (BBQ_4408).
* 3,4-Dihydroxyphenylacetaldehyde => 3,4-Dihydroxyphenylacetate. 3,4-Dihydroxyphenylacetaldehyde + NAD+ + H2O <=> 3,4-Dihydroxyphenylacetate + NADH + H+ (R03300, EC 1.2.1.39). Catalysed by phenylacetaldehyde dehydrogenase: feaB (BBQ_5269), BBQ_3353.
* 5,6-Dihydroxyindole => Indole-5,6-quinone. 2 5,6-Dihydroxyindole + Oxygen <=> 2 Indole-5,6-quinone + 2 H2O (R04884, EC 1.14.18.1). Catalysed by tyrosinase: melO.
* 4-Hydroxyphenylacetaldehyde <=> 4-Hydroxyphenylacetate. 4-Hydroxyphenylacetaldehyde + NAD+ + H2O <=> 4-Hydroxyphenylacetate + NADH + H+ (R02695, EC 1.2.1.39). Catalysed by phenylacetaldehyde dehydrogenase: feaB, BBQ_3353.
* 3-Fumarylpyruvate => Pyruvate + Fumarate. 3-Fumarylpyruvate + H2O <=> Fumarate + Pyruvate (R01085, EC 3.7.1.20). Catalysed by fumarylpyruvate hydrolase: BBQ_5111.
* L-Tyrosine => Dopaquinone. 3,4-Dihydroxy-L-phenylalanine + L-Tyrosine + Oxygen <=> Dopaquinone + 3,4-Dihydroxy-L-phenylalanine + H2O (R02078, EC 1.14.18.1). Catalysed by tyrosinase: melO.
* 2-Hydroxyhepta-2,4-dienedioate => 2,4-Dihydroxyhept-2-enedioate. 2-Hydroxyhepta-2,4-dienedioate + H2O <=> 2,4-Dihydroxyhept-2-enedioate (R06897, EC 4.2.1.-). Catalysed by 2-oxo-hept-3-ene-1,7-dioate hydratase: hpaH (BBQ_5496).
* 2,4-Dihydroxyhept-2-enedioate => Succinate semialdehyde. Succinate semialdehyde + Pyruvate <=> 2,4-Dihydroxyhept-2-enedioate (R01647, EC 4.1.2.52). Catalysed by 4-hydroxy-2-oxoheptanedioate aldolase: hpaI (BBQ_5494).
* Succinate semialdehyde => Succinate. Succinate semialdehyde + NAD+ + H2O <=> Succinate + NADH + H+ (R00713, EC 1.2.1.16). Catalysed by succinate-semialdehyde dehydrogenase / glutarate-semialdehyde dehydrogenase: gabD (BBQ_5927), gabD (BBQ_1532).
* Succinate semialdehyde => Succinate. Succinate semialdehyde + NADP+ + H2O <=> Succinate + NADPH + H+ (R00714, EC 1.2.1.16, 1.2.1.79). Catalysed by succinate-semialdehyde dehydrogenase / glutarate-semialdehyde dehydrogenase: gabD.
* 2-Oxohept-3-enedioate => 2,4-Dihydroxyhept-2-enedioate. 2-Oxohept-3-enedioate + H2O <=> 2,4-Dihydroxyhept-2-enedioate (R04132, EC 4.2.1.-). Catalysed by 2-oxo-hept-3-ene-1,7-dioate hydratase: hpaH.
* 3,4-Dihydroxyphenylethyleneglycol <=> 3,4-Dihydroxymandelaldehyde. 3,4-Dihydroxyphenylethyleneglycol + NAD+ <=> 3,4-Dihydroxymandelaldehyde + NADH + H+ (R04880, EC 1.1.1.1). Catalysed by S-(hydroxymethyl)glutathione dehydrogenase / alcohol dehydrogenase: BBQ_2628; alcohol dehydrogenase, propanol-preferring: BBQ_4185, BBQ_4212; alcohol dehydrogenase: BBQ_1500.

## Modules complete in this genome
* Tyrosine degradation, tyrosine => homogentisate (M00044)
